Fatty acid elongation in Firmicutes bacterium HGW-Firmicutes-16
Subsystem of 2013777.0 (lanl/friendlyNets), a genome-scale metabolic model of Firmicutes bacterium HGW-Firmicutes-16. It holds 18 reactions and 8 genes.
The model file names no subsystems; reactions are grouped by the subsystem or pathway that their identifiers have in BiGG, VMH, KEGG or MetaCyc, so a group may be only a fragment of its pathway.

reaction | equation | compartment | EC | gene rule | PMID
(S)-3-Hydroxyhexadecanoyl-CoA:NAD+ oxidoreductase | NAD + (S)-3-Hydroxyhexadecanoyl-CoA <-> NADH + 3-Oxopalmitoyl-CoA + H+ | cytosol | 1.1.1.211, 1.1.1.35 | PKM71874.1 or PKM72779.1 or PKM73353.1 | -
myristoyl-CoA:acetylCoA C-myristoyltransferase | Myristoyl-CoA + Acetyl-CoA <-> CoA + 3-Oxopalmitoyl-CoA | cytosol | 2.3.1.155, 2.3.1.16 | PKM71875.1 or PKM73352.1 or PKM73012.1 | -
Hexanoyl-CoA:acetyl-CoA C-acyltransferase | Hexanoyl-CoA + Acetyl-CoA <-> 3-Oxooctanoyl-CoA + CoA | cytosol | 2.3.1.16 | PKM71875.1 or PKM73352.1 or PKM73012.1 | -
(S)-Hydroxyoctanoyl-CoA:NAD+ oxidoreductase | NAD + (S)-Hydroxyoctanoyl-CoA <-> NADH + H+ + 3-Oxooctanoyl-CoA | cytosol | 1.1.1.211, 1.1.1.35 | PKM71874.1 or PKM72779.1 or PKM73353.1 | -
(S)-Hydroxydecanoyl-CoA hydro-lyase | (S)-Hydroxydecanoyl-CoA <-> (2E)-Decenoyl-CoA + H2O | cytosol | 4.2.1.17, 4.2.1.74 | PKM73354.1 | -
(S)-3-Hydroxydodecanoyl-CoA hydro-lyase | (S)-3-Hydroxydodecanoyl-CoA <-> H2O + (2E)-Dodecenoyl-CoA | cytosol | 4.2.1.17, 4.2.1.74 | PKM73354.1 | -
(S)-3-Hydroxytetradecanoyl-CoA:NAD+ oxidoreductase | (S)-3-Hydroxytetradecanoyl-CoA + NAD <-> 3-Oxotetradecanoyl-CoA + NADH + H+ | cytosol | 1.1.1.211, 1.1.1.35 | PKM71874.1 or PKM72779.1 or PKM73353.1 | -
Lauroyl-CoA:acetyl-CoA C-acyltransferase | Acetyl-CoA + Lauroyl-CoA <-> CoA + 3-Oxotetradecanoyl-CoA | cytosol | 2.3.1.16 | PKM71875.1 or PKM71875.1 | -
(S)-3-Hydroxyhexadecanoyl-CoA hydro-lyase | (S)-3-Hydroxyhexadecanoyl-CoA <-> (2E)-Hexadecenoyl-CoA + H2O | cytosol | 4.2.1.17, 4.2.1.74 | PKM73354.1 | -
(S)-Hydroxydecanoyl-CoA:NAD+ oxidoreductase | NAD + (S)-Hydroxydecanoyl-CoA <-> 3-Oxodecanoyl-CoA + NADH + H+ | cytosol | 1.1.1.211, 1.1.1.35 | PKM71874.1 or PKM72779.1 or PKM73353.1 | -
Octanoyl-CoA:acetyl-CoA C-acyltransferase | Acetyl-CoA + Octanoyl-CoA <-> CoA + 3-Oxodecanoyl-CoA | cytosol | 2.3.1.16 | PKM71875.1 or PKM73352.1 or PKM73012.1 or PKM71875.1 | -
(S)-Hydroxyoctanoyl-CoA hydro-lyase | (S)-Hydroxyoctanoyl-CoA <-> H2O + (2E)-Octenoyl-CoA | cytosol | 4.2.1.17, 4.2.1.74 | PKM73354.1 | -
Decanoyl-CoA:acetyl-CoA C-acyltransferase | Acetyl-CoA + Decanoyl-CoA <-> 3-Oxododecanoyl-CoA + CoA | cytosol | 2.3.1.16 | PKM71875.1 or PKM73352.1 or PKM73012.1 or PKM71875.1 | -
(S)-3-Hydroxydodecanoyl-CoA:NAD+ oxidoreductase | NAD + (S)-3-Hydroxydodecanoyl-CoA <-> NADH + H+ + 3-Oxododecanoyl-CoA | cytosol | 1.1.1.211, 1.1.1.35 | PKM71874.1 or PKM72779.1 or PKM73353.1 | -
(S)-Hydroxyhexanoyl-CoA:NAD+ oxidoreductase | (S)-Hydroxyhexanoyl-CoA + NAD <-> 3-Oxohexanoyl-CoA + NADH + H+ | cytosol | 1.1.1.211, 1.1.1.35 | PKM72800.1 or PKM71874.1 or PKM72779.1 or PKM73353.1 | -
butanoyl-CoA:acetyl-CoA C-butanoyltransferase | Acetyl-CoA + Butyryl-CoA <-> CoA + 3-Oxohexanoyl-CoA | cytosol | 2.3.1.16, 2.3.1.9 | PKM73352.1 or PKM73012.1 or PKM71875.1 or PKM71875.1 | -
(S)-3-Hydroxytetradecanoyl-CoA hydro-lyase | (S)-3-Hydroxytetradecanoyl-CoA <-> (2E)-Tetradecenoyl-CoA + H2O | cytosol | 4.2.1.17, 4.2.1.74 | PKM73354.1 | -
(S)-Hydroxyhexanoyl-CoA hydro-lyase | (S)-Hydroxyhexanoyl-CoA <-> H2O + (2E)-Hexenoyl-CoA | cytosol | 4.2.1.-, 4.2.1.17, 4.2.1.74 | PKM73354.1 | -